One subsystem of bin25.mdl (vicru93/Community-scale-metabolic-modelling-in-AD), a genome-scale metabolic model of an organism or community that the file does not name: 52 reactions and 72 genes.
The model file names no subsystems; reactions are grouped by the subsystem or pathway that their identifiers have in BiGG, VMH, KEGG or MetaCyc, so a group may be only a fragment of its pathway.

- PRPP + HYXN -> PPi + H+ + IMP in the cytosol. IMP:diphosphate phospho-D-ribosyltransferase (EC 2.4.2.8), encoded by bin25_SPAdes_re-assembly_contigs.fa_assembly.RAST.CDS.2259 and bin25_SPAdes_re-assembly_contigs.fa_assembly.RAST.CDS.2407 and bin25_SPAdes_re-assembly_contigs.fa_assembly.RAST.CDS.516 and bin25_SPAdes_re-assembly_contigs.fa_assembly.RAST.CDS.2407_mRNA and bin25_SPAdes_re-assembly_contigs.fa_assembly.RAST.CDS.2259_mRNA and bin25_SPAdes_re-assembly_contigs.fa_assembly.RAST.CDS.516_mRNA. Rhea 17976, 17975; KEGG R01132; MetaNetX MNXR100752.
- GTP + L-Aspartate + IMP -> Phosphate + GDP + 2 H+ + Adenylosuccinate in the cytosol. IMP:L-aspartate ligase (GDP-forming) (EC 6.3.4.4), encoded by bin25_SPAdes_re-assembly_contigs.fa_assembly.RAST.CDS.874_mRNA and bin25_SPAdes_re-assembly_contigs.fa_assembly.RAST.CDS.874. Rhea 15754, 15756; KEGG R01135; MetaNetX MNXR140004, MNXR95495.
- Adenylosuccinate <-> AMP + Fumarate in the cytosol. N6-(1,2-dicarboxyethyl)AMP AMP-lyase (fumarate-forming) (EC 4.3.2.2), encoded by bin25_SPAdes_re-assembly_contigs.fa_assembly.RAST.CDS.175 or bin25_SPAdes_re-assembly_contigs.fa_assembly.RAST.CDS.175. Rhea 16856; KEGG R01083; MetaNetX MNXR140008, MNXR95493.
- SAICAR <-> H+ + Fumarate + AICAR in the cytosol. 1-(5'-Phosphoribosyl)-5-amino-4-(N-succinocarboxamide)-imidazole AMP-lyase (EC 4.3.2.2), encoded by bin25_SPAdes_re-assembly_contigs.fa_assembly.RAST.CDS.175. Rhea 23923; KEGG R04559; MetaNetX MNXR95494, MNXR108966.
- 10-Formyltetrahydrofolate + AICAR <-> Tetrahydrofolate + FAICAR in the cytosol. 10-Formyltetrahydrofolate:5'-phosphoribosyl-5-amino-4-imidazolecarboxamide formyltransferase (EC 2.1.2.3), encoded by bin25_SPAdes_re-assembly_contigs.fa_assembly.RAST.CDS.141. Rhea 22195; KEGG R04560; MetaNetX MNXR139287.
- 10-Formyltetrahydrofolate + GAR <-> H+ + Tetrahydrofolate + N-Formyl-GAR in the cytosol. 10-Formyltetrahydrofolate:5'-phosphoribosylglycinamide formyltransferase (EC 2.1.2.2), encoded by bin25_SPAdes_re-assembly_contigs.fa_assembly.RAST.CDS.140_mRNA and bin25_SPAdes_re-assembly_contigs.fa_assembly.RAST.CDS.140. Rhea 15056; KEGG R04325; MetaNetX MNXR139268.
- H2O + ATP + L-Glutamine + N-Formyl-GAR -> ADP + Phosphate + L-Glutamate + H+ + 5'-Phosphoribosylformylglycinamidine in the cytosol. 5'-Phosphoribosylformylglycinamide:L-glutamine amido-ligase (ADP-forming) (EC 6.3.5.3), encoded by bin25_SPAdes_re-assembly_contigs.fa_assembly.RAST.CDS.177_mRNA and bin25_SPAdes_re-assembly_contigs.fa_assembly.RAST.CDS.179 and bin25_SPAdes_re-assembly_contigs.fa_assembly.RAST.CDS.178 and bin25_SPAdes_re-assembly_contigs.fa_assembly.RAST.CDS.179_mRNA and bin25_SPAdes_re-assembly_contigs.fa_assembly.RAST.CDS.178_mRNA and bin25_SPAdes_re-assembly_contigs.fa_assembly.RAST.CDS.177. Rhea 17132; KEGG R04463; MetaNetX MNXR139278, MNXR108904.
- ATP + 5'-Phosphoribosylformylglycinamidine -> ADP + Phosphate + H+ + AIR in the cytosol. 2-(Formamido)-N1-(5-phosphoribosyl)acetamidine cyclo-ligase (ADP-forming) (EC 6.3.3.1), encoded by bin25_SPAdes_re-assembly_contigs.fa_assembly.RAST.CDS.139_mRNA and bin25_SPAdes_re-assembly_contigs.fa_assembly.RAST.CDS.139. Rhea 23035, 23033; KEGG R04208; MetaNetX MNXR139261, MNXR108734.
- H2O + IMP <-> FAICAR in the cytosol. IMP 1,2-hydrolase (decyclizing) (EC 2.1.2.3, 3.5.4.10), encoded by bin25_SPAdes_re-assembly_contigs.fa_assembly.RAST.CDS.141. Rhea 18448; KEGG R01127; MetaNetX MNXR100783.
- H2O + IMP -> Phosphate + Inosine in the cytosol. Inosine 5'-monophosphate phosphohydrolase (EC 3.1.3.5, 3.1.3.99), encoded by (bin25_SPAdes_re-assembly_contigs.fa_assembly.RAST.CDS.489_mRNA and bin25_SPAdes_re-assembly_contigs.fa_assembly.RAST.CDS.489) or (bin25_SPAdes_re-assembly_contigs.fa_assembly.RAST.CDS.763_mRNA and bin25_SPAdes_re-assembly_contigs.fa_assembly.RAST.CDS.763) or (bin25_SPAdes_re-assembly_contigs.fa_assembly.RAST.CDS.1322_mRNA and bin25_SPAdes_re-assembly_contigs.fa_assembly.RAST.CDS.1322). Rhea 27719, 27721; KEGG R01126; MetaNetX MNXR102030.
- H2O + NAD + IMP <-> NADH + H+ + XMP in the cytosol. IMP:NAD+ oxidoreductase (EC 1.1.1.205), encoded by bin25_SPAdes_re-assembly_contigs.fa_assembly.RAST.CDS.970. Rhea 11711; KEGG R01130; MetaNetX MNXR138530, MNXR100830.
- H2O + ATP + L-Glutamine + XMP -> PPi + AMP + L-Glutamate + 3 H+ + GMP in the cytosol. Xanthosine-5'-phosphate:L-glutamine amido-ligase (AMP-forming) (EC 6.3.5.2), encoded by (bin25_SPAdes_re-assembly_contigs.fa_assembly.RAST.CDS.158 and bin25_SPAdes_re-assembly_contigs.fa_assembly.RAST.CDS.2258) or (bin25_SPAdes_re-assembly_contigs.fa_assembly.RAST.CDS.158 and bin25_SPAdes_re-assembly_contigs.fa_assembly.RAST.CDS.2258). Rhea 11681, 11683; KEGG R01231; MetaNetX MNXR100384, MNXR138486.
- H2O + GMP -> Phosphate + Guanosine in the cytosol. Guanosine 5'-monophosphate phosphohydrolase (EC 3.1.3.5), encoded by (bin25_SPAdes_re-assembly_contigs.fa_assembly.RAST.CDS.489_mRNA and bin25_SPAdes_re-assembly_contigs.fa_assembly.RAST.CDS.489) or (bin25_SPAdes_re-assembly_contigs.fa_assembly.RAST.CDS.763_mRNA and bin25_SPAdes_re-assembly_contigs.fa_assembly.RAST.CDS.763) or (bin25_SPAdes_re-assembly_contigs.fa_assembly.RAST.CDS.1322_mRNA and bin25_SPAdes_re-assembly_contigs.fa_assembly.RAST.CDS.1322). Rhea 27717, 27715; KEGG R01227; MetaNetX MNXR100381.
- ATP + H+ + GMP <-> ADP + GDP in the cytosol. ATP:GMP phosphotransferase (EC 2.7.4.8), encoded by bin25_SPAdes_re-assembly_contigs.fa_assembly.RAST.CDS.740 and bin25_SPAdes_re-assembly_contigs.fa_assembly.RAST.CDS.740_mRNA. Rhea 20783; KEGG R00332; MetaNetX MNXR100144.
- H2O + XMP -> Phosphate + Xanthosine in the cytosol. Xanthosine 5'-phosphate phosphohydrolase (EC 3.1.3.5), encoded by (bin25_SPAdes_re-assembly_contigs.fa_assembly.RAST.CDS.489_mRNA and bin25_SPAdes_re-assembly_contigs.fa_assembly.RAST.CDS.489) or (bin25_SPAdes_re-assembly_contigs.fa_assembly.RAST.CDS.763_mRNA and bin25_SPAdes_re-assembly_contigs.fa_assembly.RAST.CDS.763) or (bin25_SPAdes_re-assembly_contigs.fa_assembly.RAST.CDS.1322_mRNA and bin25_SPAdes_re-assembly_contigs.fa_assembly.RAST.CDS.1322). Rhea 28533, 28531; KEGG R02719; MetaNetX MNXR102029, MNXR138658.
- H2O + NAD + HYXN <-> NADH + H+ + XAN in the cytosol. hypoxanthine:NAD+ oxidoreductase (EC 1.17.1.4), encoded by bin25_SPAdes_re-assembly_contigs.fa_assembly.RAST.CDS.1602 and bin25_SPAdes_re-assembly_contigs.fa_assembly.RAST.CDS.1603 and bin25_SPAdes_re-assembly_contigs.fa_assembly.RAST.CDS.1603_mRNA and bin25_SPAdes_re-assembly_contigs.fa_assembly.RAST.CDS.1602_mRNA and bin25_SPAdes_re-assembly_contigs.fa_assembly.RAST.CDS.1604 and bin25_SPAdes_re-assembly_contigs.fa_assembly.RAST.CDS.1604_mRNA. Rhea 24671, 24673; KEGG R01768; MetaNetX MNXR100747.
- H2O + NAD + XAN -> NADH + H+ + Urate in the cytosol. xanthine:NAD+ oxidoreductase (EC 1.17.1.4, 1.1.1.204), encoded by bin25_SPAdes_re-assembly_contigs.fa_assembly.RAST.CDS.1602 and bin25_SPAdes_re-assembly_contigs.fa_assembly.RAST.CDS.1603 and bin25_SPAdes_re-assembly_contigs.fa_assembly.RAST.CDS.1603_mRNA and bin25_SPAdes_re-assembly_contigs.fa_assembly.RAST.CDS.1602_mRNA and bin25_SPAdes_re-assembly_contigs.fa_assembly.RAST.CDS.1604 and bin25_SPAdes_re-assembly_contigs.fa_assembly.RAST.CDS.1604_mRNA. Rhea 16672; KEGG R02103; MetaNetX MNXR105225.
- H2O + XTP -> PPi + 2 H+ + XMP in the cytosol. XTP pyrophosphohydrolase (EC 3.6.1.66, 3.6.1.-, 3.6.1.19), encoded by bin25_SPAdes_re-assembly_contigs.fa_assembly.RAST.CDS.427. Rhea 28611, 28613; KEGG R02720; MetaNetX MNXR102051, MNXR138659.
- H2O + Guanosine 3',5'-bis(diphosphate) -> PPi + GDP in the cytosol. guanosine-3',5'-bis(diphosphate) 3'-diphosphohydrolase (EC 3.1.7.2), encoded by bin25_SPAdes_re-assembly_contigs.fa_assembly.RAST.CDS.1000. Rhea 14254, 14256; KEGG R00336; MetaNetX MNXR103109.
- ATP + AMP + H+ <-> 2 ADP in the cytosol. ATP:AMP phosphotransferase (EC 2.7.4.3), encoded by bin25_SPAdes_re-assembly_contigs.fa_assembly.RAST.CDS.1376 and bin25_SPAdes_re-assembly_contigs.fa_assembly.RAST.CDS.1376_mRNA. Rhea 12976; KEGG R00127; MetaNetX MNXR95450.
- GTP + trdrd -> H2O + dGTP + trdox in the cytosol. 2'-Deoxyguanosine 5'-triphosphate:oxydized-thioredoxin 2'-oxidoreductase (EC 1.17.4.2), encoded by bin25_SPAdes_re-assembly_contigs.fa_assembly.RAST.CDS.1860_mRNA and bin25_SPAdes_re-assembly_contigs.fa_assembly.RAST.CDS.1860. KEGG R02020; MetaNetX MNXR104073.
- Pyruvate + dGTP <-> Phosphoenolpyruvate + H+ + dGDP in the cytosol. dGTP:pyruvate 2-O-phosphotransferase (EC 2.7.1.40), encoded by bin25_SPAdes_re-assembly_contigs.fa_assembly.RAST.CDS.581_mRNA and bin25_SPAdes_re-assembly_contigs.fa_assembly.RAST.CDS.581. Rhea 30794; KEGG R01858; MetaNetX MNXR95613.
- Pyruvate + dATP <-> Phosphoenolpyruvate + H+ + dADP in the cytosol. dATP:pyruvate 2-O-phosphotransferase (EC 2.7.1.40), encoded by bin25_SPAdes_re-assembly_contigs.fa_assembly.RAST.CDS.581_mRNA and bin25_SPAdes_re-assembly_contigs.fa_assembly.RAST.CDS.581. Rhea 30730; KEGG R01138; MetaNetX MNXR97145.
- ATP + H+ + dAMP <-> ADP + dADP in the cytosol. ATP:dAMP phosphotransferase (EC 2.7.4.3, 2.7.4.11), encoded by bin25_SPAdes_re-assembly_contigs.fa_assembly.RAST.CDS.1376 and bin25_SPAdes_re-assembly_contigs.fa_assembly.RAST.CDS.1376_mRNA. Rhea 23103; KEGG R01547; MetaNetX MNXR96117.
- ATP + dADP <-> ADP + dATP in the cytosol. ATP:dADP phosphotransferase (EC 2.7.4.6), encoded by bin25_SPAdes_re-assembly_contigs.fa_assembly.RAST.CDS.2315 and bin25_SPAdes_re-assembly_contigs.fa_assembly.RAST.CDS.2315_mRNA. Rhea 27675, 27677; KEGG R01137; MetaNetX MNXR101940.
- ATP + H+ + dGMP <-> ADP + dGDP in the cytosol. ATP:(d)GMP phosphotransferase (EC 2.7.4.8, 2.7.4.12), encoded by bin25_SPAdes_re-assembly_contigs.fa_assembly.RAST.CDS.740 and bin25_SPAdes_re-assembly_contigs.fa_assembly.RAST.CDS.740_mRNA. Rhea 12698, 12700; KEGG R02090; MetaNetX MNXR97320.
- ATP + dGDP <-> ADP + dGTP in the cytosol. ATP:dGDP phosphotransferase (EC 2.7.4.6), encoded by bin25_SPAdes_re-assembly_contigs.fa_assembly.RAST.CDS.2315 and bin25_SPAdes_re-assembly_contigs.fa_assembly.RAST.CDS.2315_mRNA. Rhea 27691, 27693; KEGG R01857; MetaNetX MNXR96118.
- H2O + dGTP -> PPi + 2 H+ + dGMP in the cytosol. 2'-Deoxyguanosine 5'-triphosphate diphosphohydrolase (EC 3.6.1.-, 3.6.1.19), encoded by bin25_SPAdes_re-assembly_contigs.fa_assembly.RAST.CDS.1330_mRNA and bin25_SPAdes_re-assembly_contigs.fa_assembly.RAST.CDS.1330. Rhea 28365; KEGG R01855; MetaNetX MNXR102049.
- H2O + dGMP -> Phosphate + Deoxyguanosine in the cytosol. 2'-Deoxyguanosine 5'-monophosphate phosphohydrolase (EC 3.1.3.5), encoded by (bin25_SPAdes_re-assembly_contigs.fa_assembly.RAST.CDS.489_mRNA and bin25_SPAdes_re-assembly_contigs.fa_assembly.RAST.CDS.489) or (bin25_SPAdes_re-assembly_contigs.fa_assembly.RAST.CDS.763_mRNA and bin25_SPAdes_re-assembly_contigs.fa_assembly.RAST.CDS.763) or (bin25_SPAdes_re-assembly_contigs.fa_assembly.RAST.CDS.1322_mRNA and bin25_SPAdes_re-assembly_contigs.fa_assembly.RAST.CDS.1322). Rhea 29382; KEGG R01968; MetaNetX MNXR102038.
- H2O + L-Glutamine + PRPP -> PPi + L-Glutamate + H+ + 5-Phosphoribosylamine in the cytosol. 5-phosphoribosylamine:diphosphate phospho-alpha-D-ribosyltransferase (glutamate-amidating) (EC 2.4.2.14), encoded by bin25_SPAdes_re-assembly_contigs.fa_assembly.RAST.CDS.2070_mRNA and bin25_SPAdes_re-assembly_contigs.fa_assembly.RAST.CDS.2070 and bin25_SPAdes_re-assembly_contigs.fa_assembly.RAST.CDS.180_mRNA and bin25_SPAdes_re-assembly_contigs.fa_assembly.RAST.CDS.180. Rhea 14908; KEGG R01072; MetaNetX MNXR100287.
- ATP + Glycine + 5-Phosphoribosylamine -> ADP + Phosphate + H+ + GAR in the cytosol. 5-Phospho-D-ribosylamine:glycine ligase (ADP-forming) (EC 6.3.4.13), encoded by bin25_SPAdes_re-assembly_contigs.fa_assembly.RAST.CDS.142 and bin25_SPAdes_re-assembly_contigs.fa_assembly.RAST.CDS.142_mRNA. Rhea 17456; KEGG R04144; MetaNetX MNXR103139.
- ATP + GDP <-> ADP + GTP in the cytosol. ATP:GDP phosphotransferase (EC 2.7.4.6), encoded by bin25_SPAdes_re-assembly_contigs.fa_assembly.RAST.CDS.2315 and bin25_SPAdes_re-assembly_contigs.fa_assembly.RAST.CDS.2315_mRNA. Rhea 27687, 27689; KEGG R00330; MetaNetX MNXR96119.
- H2O + AMP -> Phosphate + Adenosine in the cytosol. Adenosine 5'-monophosphate phosphohydrolase (EC 3.1.3.5), encoded by (bin25_SPAdes_re-assembly_contigs.fa_assembly.RAST.CDS.489_mRNA and bin25_SPAdes_re-assembly_contigs.fa_assembly.RAST.CDS.489) or (bin25_SPAdes_re-assembly_contigs.fa_assembly.RAST.CDS.763_mRNA and bin25_SPAdes_re-assembly_contigs.fa_assembly.RAST.CDS.763). Rhea 29376, 29378; KEGG R00183; MetaNetX MNXR102037.
- ATP + Adenosine -> ADP + AMP + H+ in the cytosol. ATP:adenosine 5'-phosphotransferase (EC 2.7.1.20, 2.7.1.74), no gene assigned. Rhea 20825, 20827; KEGG R00185; MetaNetX MNXR95456.
- PRPP + Guanine -> PPi + H+ + GMP in the cytosol. GMP:diphosphate 5-phospho-alpha-D-ribosyltransferase (EC 2.4.2.7, 2.4.2.8, 2.4.2.22), encoded by bin25_SPAdes_re-assembly_contigs.fa_assembly.RAST.CDS.2259 and bin25_SPAdes_re-assembly_contigs.fa_assembly.RAST.CDS.2407 and bin25_SPAdes_re-assembly_contigs.fa_assembly.RAST.CDS.516 and bin25_SPAdes_re-assembly_contigs.fa_assembly.RAST.CDS.2407_mRNA and bin25_SPAdes_re-assembly_contigs.fa_assembly.RAST.CDS.2259_mRNA and bin25_SPAdes_re-assembly_contigs.fa_assembly.RAST.CDS.516_mRNA. Rhea 25427; KEGG R01229; MetaNetX MNXR100409.
- 5-phosphoribosyl-5-carboxyaminoimidazole <-> 5'-Phosphoribosyl-4-carboxy-5-aminoimidazole in the cytosol. 5-carboxyamino-1-(5-phospho-D-ribosyl)imidazole carboxymutase (EC 5.4.99.18), encoded by bin25_SPAdes_re-assembly_contigs.fa_assembly.RAST.CDS.138_mRNA and bin25_SPAdes_re-assembly_contigs.fa_assembly.RAST.CDS.138 and bin25_SPAdes_re-assembly_contigs.fa_assembly.RAST.CDS.2254_mRNA and bin25_SPAdes_re-assembly_contigs.fa_assembly.RAST.CDS.2254. Rhea 13194, 13196; KEGG R07405; MetaNetX MNXR95645.
- ATP + L-Aspartate + 5'-Phosphoribosyl-4-carboxy-5-aminoimidazole -> ADP + Phosphate + H+ + SAICAR in the cytosol. 1-(5-Phosphoribosyl)-5-amino-4-carboxyimidazole:L-aspartate ligase (ADP-forming) (EC 6.3.2.6), encoded by bin25_SPAdes_re-assembly_contigs.fa_assembly.RAST.CDS.1980_mRNA and bin25_SPAdes_re-assembly_contigs.fa_assembly.RAST.CDS.176 and bin25_SPAdes_re-assembly_contigs.fa_assembly.RAST.CDS.1980 and bin25_SPAdes_re-assembly_contigs.fa_assembly.RAST.CDS.176_mRNA. Rhea 22629, 22631; KEGG R04591; MetaNetX MNXR103158, MNXR108987.
- ATP + IDP <-> ADP + ITP in the cytosol. ATP:IDP phosphotransferase (EC 2.7.4.6), encoded by bin25_SPAdes_re-assembly_contigs.fa_assembly.RAST.CDS.2315 and bin25_SPAdes_re-assembly_contigs.fa_assembly.RAST.CDS.2315_mRNA. Rhea 30350; KEGG R00722; MetaNetX MNXR101941.
- H2O + ITP -> PPi + 2 H+ + IMP in the cytosol. Inosine 5'-triphosphate pyrophosphohydrolase (EC 3.6.1.8, 3.6.1.-, 3.6.1.19), encoded by bin25_SPAdes_re-assembly_contigs.fa_assembly.RAST.CDS.427. Rhea 29400, 29402; KEGG R00720; MetaNetX MNXR102056.
- H2O + ADPribose -> AMP + 2 H+ + ribose-5-phosphate in the cytosol. ADPribose ribophosphohydrolase (EC 3.6.1.-, 3.6.1.53, 3.6.1.21, 3.6.1.13), encoded by bin25_SPAdes_re-assembly_contigs.fa_assembly.RAST.CDS.290 and bin25_SPAdes_re-assembly_contigs.fa_assembly.RAST.CDS.290_mRNA. Rhea 10413, 10415; KEGG R01054; MetaNetX MNXR106807.
- Pyruvate + GTP -> GDP + Phosphoenolpyruvate + H+ in the cytosol. GTP:pyruvate 2-O-phosphotransferase (EC 2.7.1.40), encoded by bin25_SPAdes_re-assembly_contigs.fa_assembly.RAST.CDS.581_mRNA and bin25_SPAdes_re-assembly_contigs.fa_assembly.RAST.CDS.581. Rhea 30298; KEGG R00430; MetaNetX MNXR100460.
- ATP + GTP -> AMP + 2 H+ + Guanosine 5'-triphosphate,3'-diphosphate in the cytosol. ATP:GTP 3'-diphosphotransferase (EC 2.7.6.5), encoded by bin25_SPAdes_re-assembly_contigs.fa_assembly.RAST.CDS.1000. Rhea 22089, 22091; KEGG R00429; MetaNetX MNXR100457.
- H2O + GTP -> Phosphate + GDP + H+ in the cytosol. GTP phosphohydrolase (vesicle-releasing) (EC 3.6.5.1, 3.6.5.2, 3.6.5.6, 3.6.1.5, 3.6.5.3, 3.6.1.15, 3.6.5.4, 3.6.5.5), encoded by bin25_SPAdes_re-assembly_contigs.fa_assembly.RAST.CDS.727 and bin25_SPAdes_re-assembly_contigs.fa_assembly.RAST.CDS.1867 and bin25_SPAdes_re-assembly_contigs.fa_assembly.RAST.CDS.1867_mRNA and bin25_SPAdes_re-assembly_contigs.fa_assembly.RAST.CDS.727_mRNA. Rhea 19672, 19670; KEGG R00335; MetaNetX MNXR102043.
- H2O + dAMP -> Phosphate + Deoxyadenosine in the cytosol. 2'-Deoxyadenosine 5'-monophosphate phosphohydrolase (EC 3.1.3.5), encoded by (bin25_SPAdes_re-assembly_contigs.fa_assembly.RAST.CDS.489_mRNA and bin25_SPAdes_re-assembly_contigs.fa_assembly.RAST.CDS.489) or (bin25_SPAdes_re-assembly_contigs.fa_assembly.RAST.CDS.763_mRNA and bin25_SPAdes_re-assembly_contigs.fa_assembly.RAST.CDS.763) or (bin25_SPAdes_re-assembly_contigs.fa_assembly.RAST.CDS.1322_mRNA and bin25_SPAdes_re-assembly_contigs.fa_assembly.RAST.CDS.1322). Rhea 29374; KEGG R02088; MetaNetX MNXR102036.
- H2O + GTP -> PPi + 2 H+ + GMP in the cytosol. GTP diphosphohydrolase (diphosphate-forming) (EC 3.6.1.8, 3.6.1.19), encoded by bin25_SPAdes_re-assembly_contigs.fa_assembly.RAST.CDS.1330_mRNA and bin25_SPAdes_re-assembly_contigs.fa_assembly.RAST.CDS.1330. Rhea 29394; KEGG R00426; MetaNetX MNXR102052.
- GDP + trdrd -> H2O + dGDP + trdox in the cytosol. 2'-Deoxyguanosine 5'-diphosphate:oxidized-thioredoxin 2'-oxidoreductase (EC 1.17.4.1), encoded by bin25_SPAdes_re-assembly_contigs.fa_assembly.RAST.CDS.2047 and bin25_SPAdes_re-assembly_contigs.fa_assembly.RAST.CDS.1153 and bin25_SPAdes_re-assembly_contigs.fa_assembly.RAST.CDS.1827. Rhea 28033, 28032; KEGG R02019; MetaNetX MNXR104062.
- H2O + ATP -> PPi + AMP + 2 H+ in the cytosol. ATP diphosphohydrolase (diphosphate-forming) (EC 3.6.1.8), encoded by bin25_SPAdes_re-assembly_contigs.fa_assembly.RAST.CDS.1330_mRNA and bin25_SPAdes_re-assembly_contigs.fa_assembly.RAST.CDS.1330. Rhea 14248, 14246; KEGG R00087; MetaNetX MNXR102054.
- ATP + dIDP <-> ADP + dITP in the cytosol. ATP:dIDP phosphotransferase (EC 2.7.4.6), encoded by bin25_SPAdes_re-assembly_contigs.fa_assembly.RAST.CDS.2315 and bin25_SPAdes_re-assembly_contigs.fa_assembly.RAST.CDS.2315_mRNA. Rhea 30942; KEGG R03530; MetaNetX MNXR101934.
- H2O + dITP -> PPi + 2 H+ + dIMP in the cytosol. 2'-Deoxyinosine-5'-triphosphate pyrophosphohydrolase (EC 3.6.1.-, 3.6.1.19), encoded by bin25_SPAdes_re-assembly_contigs.fa_assembly.RAST.CDS.427. Rhea 28345, 28343; KEGG R03531; MetaNetX MNXR102050.
- ATP + trdrd -> H2O + dATP + trdox in the cytosol. 2'-Deoxyadenosine 5'-triphosphate:oxydized-thioredoxin 2'-oxidoreductase (EC 1.17.4.2), encoded by bin25_SPAdes_re-assembly_contigs.fa_assembly.RAST.CDS.1860_mRNA and bin25_SPAdes_re-assembly_contigs.fa_assembly.RAST.CDS.1860. KEGG R02014; MetaNetX MNXR104070.
- 5-Hydroxy-2-oxo-4-ureido-2,5-dihydro-1H-imidazole-5-carboxylate -> CO2 + (R)-Allantoin in the cytosol. rxn04457, no gene assigned. KEGG R06605; MetaNetX MNXR110387.
- ATP + H2O -> ADP + Phosphate + H+ in the cytosol. ATP hydrolysis (EC 3.6.1.8, 3.6.3.20, 3.6.3.47, 3.6.3.11, 3.6.3.18, 3.6.3.35, 3.6.3.26, 3.6.3.12, 3.6.3.49, 3.6.3.55, 3.6.3.44, 3.6.3.6, 3.6.4.12, 3.6.4.3, 3.6.4.7, 3.6.3.10, 3.6.4.11, 3.6.3.38, 3.6.3.52, 3.6.3.30, 3.6.3.1, 3.6.1.5, 3.6.4.2, 3.6.1.15, 3.6.3.50, 3.6.4.10, 3.6.3.21, 3.6.3.46, 3.6.4.5, 3.6.3.40, 3.6.3.22, 3.6.3.19, 3.6.3.53, 3.6.3.7, 3.6.3.39, 3.6.3.2, 3.6.3.43, 3.6.3.25, 3.6.3.34, 3.6.4.9, 3.6.3.36, 3.6.3.42, 3.6.3.4, 3.6.3.33, 3.6.3.16, 3.6.3.15, 3.6.3.27, 3.6.3.32, 3.6.1.3, 3.6.3.3, 3.6.3.51, 3.6.4.4, 3.6.4.6, 3.6.3.5, 3.6.3.9, 3.6.3.17, 3.6.3.31, 3.6.3.8, 3.6.3.28, 3.6.3.24, 3.6.3.29, 3.6.4.1, 3.6.3.14, 3.6.4.8, 3.6.3.48, 3.6.3.41, 3.6.3.23, 3.6.4.13, 3.6.3.54, 3.6.3.37), no gene assigned. Rhea 35030, 20855; KEGG R10531, R00086; MetaNetX MNXR113862, MNXR101362.

Genes: bin25_SPAdes_re-assembly_contigs.fa_assembly.RAST.CDS.2259, bin25_SPAdes_re-assembly_contigs.fa_assembly.RAST.CDS.2407, bin25_SPAdes_re-assembly_contigs.fa_assembly.RAST.CDS.516, bin25_SPAdes_re-assembly_contigs.fa_assembly.RAST.CDS.2407_mRNA, bin25_SPAdes_re-assembly_contigs.fa_assembly.RAST.CDS.2259_mRNA, bin25_SPAdes_re-assembly_contigs.fa_assembly.RAST.CDS.516_mRNA, bin25_SPAdes_re-assembly_contigs.fa_assembly.RAST.CDS.175, bin25_SPAdes_re-assembly_contigs.fa_assembly.RAST.CDS.1602, bin25_SPAdes_re-assembly_contigs.fa_assembly.RAST.CDS.1603, bin25_SPAdes_re-assembly_contigs.fa_assembly.RAST.CDS.1603_mRNA, bin25_SPAdes_re-assembly_contigs.fa_assembly.RAST.CDS.1602_mRNA, bin25_SPAdes_re-assembly_contigs.fa_assembly.RAST.CDS.1604, bin25_SPAdes_re-assembly_contigs.fa_assembly.RAST.CDS.1604_mRNA, bin25_SPAdes_re-assembly_contigs.fa_assembly.RAST.CDS.427, bin25_SPAdes_re-assembly_contigs.fa_assembly.RAST.CDS.1000, bin25_SPAdes_re-assembly_contigs.fa_assembly.RAST.CDS.1376, bin25_SPAdes_re-assembly_contigs.fa_assembly.RAST.CDS.1376_mRNA, bin25_SPAdes_re-assembly_contigs.fa_assembly.RAST.CDS.489_mRNA, bin25_SPAdes_re-assembly_contigs.fa_assembly.RAST.CDS.489, bin25_SPAdes_re-assembly_contigs.fa_assembly.RAST.CDS.763_mRNA, bin25_SPAdes_re-assembly_contigs.fa_assembly.RAST.CDS.763, bin25_SPAdes_re-assembly_contigs.fa_assembly.RAST.CDS.1322_mRNA, bin25_SPAdes_re-assembly_contigs.fa_assembly.RAST.CDS.1322, bin25_SPAdes_re-assembly_contigs.fa_assembly.RAST.CDS.581_mRNA, bin25_SPAdes_re-assembly_contigs.fa_assembly.RAST.CDS.581, bin25_SPAdes_re-assembly_contigs.fa_assembly.RAST.CDS.158, bin25_SPAdes_re-assembly_contigs.fa_assembly.RAST.CDS.2258, bin25_SPAdes_re-assembly_contigs.fa_assembly.RAST.CDS.1860_mRNA, bin25_SPAdes_re-assembly_contigs.fa_assembly.RAST.CDS.1860, bin25_SPAdes_re-assembly_contigs.fa_assembly.RAST.CDS.2070_mRNA, bin25_SPAdes_re-assembly_contigs.fa_assembly.RAST.CDS.2070, bin25_SPAdes_re-assembly_contigs.fa_assembly.RAST.CDS.180_mRNA, bin25_SPAdes_re-assembly_contigs.fa_assembly.RAST.CDS.180, bin25_SPAdes_re-assembly_contigs.fa_assembly.RAST.CDS.2315, bin25_SPAdes_re-assembly_contigs.fa_assembly.RAST.CDS.2315_mRNA, bin25_SPAdes_re-assembly_contigs.fa_assembly.RAST.CDS.874_mRNA, bin25_SPAdes_re-assembly_contigs.fa_assembly.RAST.CDS.874, bin25_SPAdes_re-assembly_contigs.fa_assembly.RAST.CDS.740, bin25_SPAdes_re-assembly_contigs.fa_assembly.RAST.CDS.740_mRNA, bin25_SPAdes_re-assembly_contigs.fa_assembly.RAST.CDS.1980_mRNA, bin25_SPAdes_re-assembly_contigs.fa_assembly.RAST.CDS.176, bin25_SPAdes_re-assembly_contigs.fa_assembly.RAST.CDS.1980, bin25_SPAdes_re-assembly_contigs.fa_assembly.RAST.CDS.176_mRNA, bin25_SPAdes_re-assembly_contigs.fa_assembly.RAST.CDS.141, bin25_SPAdes_re-assembly_contigs.fa_assembly.RAST.CDS.138_mRNA, bin25_SPAdes_re-assembly_contigs.fa_assembly.RAST.CDS.138, bin25_SPAdes_re-assembly_contigs.fa_assembly.RAST.CDS.2254_mRNA, bin25_SPAdes_re-assembly_contigs.fa_assembly.RAST.CDS.2254, bin25_SPAdes_re-assembly_contigs.fa_assembly.RAST.CDS.290, bin25_SPAdes_re-assembly_contigs.fa_assembly.RAST.CDS.290_mRNA, bin25_SPAdes_re-assembly_contigs.fa_assembly.RAST.CDS.142, bin25_SPAdes_re-assembly_contigs.fa_assembly.RAST.CDS.142_mRNA, bin25_SPAdes_re-assembly_contigs.fa_assembly.RAST.CDS.139_mRNA, bin25_SPAdes_re-assembly_contigs.fa_assembly.RAST.CDS.139, bin25_SPAdes_re-assembly_contigs.fa_assembly.RAST.CDS.970, bin25_SPAdes_re-assembly_contigs.fa_assembly.RAST.CDS.727, bin25_SPAdes_re-assembly_contigs.fa_assembly.RAST.CDS.1867, bin25_SPAdes_re-assembly_contigs.fa_assembly.RAST.CDS.1867_mRNA, bin25_SPAdes_re-assembly_contigs.fa_assembly.RAST.CDS.727_mRNA, bin25_SPAdes_re-assembly_contigs.fa_assembly.RAST.CDS.1330_mRNA, bin25_SPAdes_re-assembly_contigs.fa_assembly.RAST.CDS.1330, bin25_SPAdes_re-assembly_contigs.fa_assembly.RAST.CDS.177_mRNA, bin25_SPAdes_re-assembly_contigs.fa_assembly.RAST.CDS.179, bin25_SPAdes_re-assembly_contigs.fa_assembly.RAST.CDS.178, bin25_SPAdes_re-assembly_contigs.fa_assembly.RAST.CDS.179_mRNA, bin25_SPAdes_re-assembly_contigs.fa_assembly.RAST.CDS.178_mRNA, bin25_SPAdes_re-assembly_contigs.fa_assembly.RAST.CDS.177, bin25_SPAdes_re-assembly_contigs.fa_assembly.RAST.CDS.2047, bin25_SPAdes_re-assembly_contigs.fa_assembly.RAST.CDS.1153, bin25_SPAdes_re-assembly_contigs.fa_assembly.RAST.CDS.1827, bin25_SPAdes_re-assembly_contigs.fa_assembly.RAST.CDS.140_mRNA, bin25_SPAdes_re-assembly_contigs.fa_assembly.RAST.CDS.140

Subsystem: Purine metabolism